One subsystem of AGORA2 Ruminococcus torques ATCC 27756, a genome-scale metabolic model of Ruminococcus torques ATCC 27756, version 2.01: 4 reactions and 2 genes.

1. L-arabinose isomerase, EC 5.3.1.4
   L-arabinose ⇌ L-Ribulose  (cytosol)

2. L-ribulose-5-phosphate 3-epimerase, EC 5.1.3.22, 5.-.-.-
   L-Ribulose 5-phosphate ⇌ L-Xylulose 5-phosphate  (cytosol)
   Genes: 411460.6.1425_38.peg or 411460.6.891_38.peg

3. L-ribulose-phosphate 4-epimerase, EC 5.1.3.4
   L-Ribulose 5-phosphate ⇌ D-xylulose 5-phosphate(2-)  (cytosol)

4. xylose isomerase, EC 5.3.1.5
   aldehydo-D-xylose ⇌ D-xylulose  (cytosol)

Genes: 411460.6.1425_38.peg, 411460.6.891_38.peg

Subsystem: Pentose and glucuronate interconversions